One subsystem of ArabidopsisCoreModel (emilpaulitz/PCM), a genome-scale metabolic model of Arabidopsis thaliana: 5 reactions and 4 genes.

1. UDP-glucose:glycogen 4-alpha-D-glucosyltransferase, EC 2.4.1.242
   UDP-Glucose + Starch, X+1 glucose units => H+ + Starch, X+2 glucose units + Uridine diphosphate  (chloroplast)
   Genes: GBSS1
   KEGG R00292

2. UDP-glucose:D-fructose 2-alpha-D-glucosyltransferase, EC 2.4.1.13
   UDP-Glucose + D-Fructose <=> H+ + Uridine diphosphate + Sucrose  (chloroplast)
   Genes: SUS2
   KEGG R00806
   Note: Evidence and GPR from Uniprot or BRENDA

3. UDP-glucose:glycogen 4-alpha-D-glucosyltransferase, EC 2.4.1.242
   Starch, X+2 glucose units + UDP-Glucose => H+ + Starch, X+3 glucose units + Uridine diphosphate  (chloroplast)
   Genes: GBSS1

4. 1,4-alpha-D-Glucan:orthophosphate alpha-D-glucosyltransferase, EC 3.2.1.1, 2.4.1.1
   Orthophosphate + Starch, X+3 glucose units <=> Starch, X+2 glucose units + Glucose 1-phosphate  (chloroplast)
   Genes: AMY3

5. D-glucose-6-phosphate aldose-ketose-isomerase, EC 5.3.1.9
   D-Glucose 6-phosphate <=> D-Fructose 6-phosphate  (chloroplast)
   Genes: PGI1
   KEGG R00771

Genes: GBSS1, PGI1, AMY3, SUS2

Subsystem: Starch and sucrose metabolism